C_beijerinckii_13821 (DriesClose/Validation-PaRMMoSaHN): aerobic respiration III (alternative oxidase pathway)
Organism: an organism or community that the file does not name
19 reactions and 14 genes.

1. quinone reductase, EC 7.1.1.2, 1.6.5.3
   H+ + NADH + Menaquinone 7 => NAD + mql7  (cytosol)
   Genes: EGBHEG_01910

2. NADH:ubiquinone oxidoreductase, EC 7.1.1.2, 1.6.5.3
   H+ + NADH + Q => NAD + QH2  (cytosol)
   Genes: (EGBHEG_02490 and EGBHEG_02510 and EGBHEG_02515 and EGBHEG_02520 and EGBHEG_03445 and (EGBHEG_06455 or EGBHEG_10855)) or EGBHEG_01910

3. NADH dehydrogenase (ubiquinone-8 & 3 protons) (periplasm), EC 7.1.1.2, 1.6.5.3
   5 H+ [cytosol] + NADH [cytosol] + Ubiquinone-8 [cytosol] <=> NAD [cytosol] + 4 H+ [extracellular space] + Ubiquinol-8 [cytosol]
   Genes: EGBHEG_01910

4. dihydronicotinamide adenine dinucleotide-coenzyme Q reductase, EC 7.1.1.2, 1.6.5.3
   H+ + NADH + Ubiquinone-8 => NAD + Ubiquinol-8  (cytosol)
   Genes: EGBHEG_01910

5. Complex I dehydrogenase, EC 7.1.1.2, 1.6.5.3
   H+ + NADH + Ubiquinone-6 => NAD + Ubiquinol-6  (cytosol)
   Genes: EGBHEG_01910

6. NADH dehydrogenase (menaquinone-7 & 4 protons), EC 7.1.1.2, 1.6.5.3
   5 H+ [cytosol] + NADH [cytosol] + Menaquinone 7 [cytosol] => NAD [cytosol] + 4 H+ [extracellular space] + mql7 [cytosol]
   Genes: EGBHEG_01910

7. NADH dehydrogenase (methylmenaquinone-7 & 4 protons), EC 7.1.1.2, 1.6.5.3
   5 H+ [cytosol] + NADH [cytosol] + methylmenaquinone 7 [cytosol] <=> NAD [cytosol] + 4 H+ [extracellular space] + methymenaquinol 7 [cytosol]
   Genes: EGBHEG_01910

8. fumarate reductase, EC 1.3.5.4
   Fumarate + Menaquinol 8 => Succinate + Menaquinone 8  (cytosol)
   Genes: (EGBHEG_01485 or EGBHEG_01490) and EGBHEG_10445 and (EGBHEG_12410 or EGBHEG_13020) and EGBHEG_17090

9. fumarate reductase complex (i.e. FRD, involved in anaerobic respiration, repressed in aerobic respiration), EC 1.3.5.1
   Succinate + Ubiquinone-8 => Fumarate + Ubiquinol-8  (cytosol)
   Genes: EGBHEG_17090

10. fumarate reductase, EC 1.3.5.4
   Fumarate + 2-Demethylmenaquinol 8 => Succinate + 2-Demethylmenaquinone 8  (cytosol)
   Genes: (EGBHEG_01485 or EGBHEG_01490) and EGBHEG_10445 and (EGBHEG_12410 or EGBHEG_13020) and EGBHEG_17090

11. Succinic dehydrogenase, EC 1.3.5.1
   Succinate + Ubiquinone-6 => Fumarate + Ubiquinol-6  (cytosol)
   Genes: EGBHEG_17090

12. succinate dehydrogenase (menaquinol 7:0 proton), EC 1.3.5.4
   Fumarate [cytosol] + mql7 [extracellular space] <=> Succinate [cytosol] + Menaquinone 7 [extracellular space]
   Genes: (EGBHEG_01485 or EGBHEG_01490) and EGBHEG_10445 and (EGBHEG_12410 or EGBHEG_13020) and EGBHEG_17090

13. succinate dehydrogenase (methylmenaquinol 7: 0proton), EC 1.3.5.4
   Fumarate [cytosol] + methymenaquinol 7 [extracellular space] => Succinate [cytosol] + methylmenaquinone 7 [extracellular space]
   Genes: (EGBHEG_01485 or EGBHEG_01490) and EGBHEG_10445 and (EGBHEG_12410 or EGBHEG_13020) and EGBHEG_17090

14. quinone reductase, EC 7.1.1.2, 1.6.5.3
   H+ + NADH + 2-Demethylmenaquinone 8 => NAD + 2-Demethylmenaquinol 8  (cytosol)
   Genes: EGBHEG_01910

15. NADH dehydrogenase (demethylmenaquinone-8 & 3 protons) (periplasm), EC 7.1.1.2, 1.6.5.3
   NAD [cytosol] + 3 H+ [extracellular space] + 2-Demethylmenaquinol 8 [cytosol] => 4 H+ [cytosol] + NADH [cytosol] + 2-Demethylmenaquinone 8 [cytosol]
   Genes: EGBHEG_01910

16. NADH dehydrogenase (demethylmenaquinone-8 & 2.8 protons), EC 7.1.1.2, 1.6.5.3
   3.8 H+ [cytosol] + NADH [cytosol] + 2-Demethylmenaquinone 8 [cytosol] => NAD [cytosol] + 2.8 H+ [extracellular space] + 2-Demethylmenaquinol 8 [cytosol]
   Genes: EGBHEG_01910

17. NADH dehydrogenase (menaquinone-8 & 0 protons), EC 7.1.1.2, 1.6.5.3
   H+ + NADH + Menaquinone 8 => NAD + Menaquinol 8  (cytosol)
   Genes: EGBHEG_01910

18. NADH dehydrogenase (menaquinone-8 & 3 protons) (periplasm), EC 7.1.1.2, 1.6.5.3
   NAD [cytosol] + 3 H+ [extracellular space] + Menaquinol 8 [cytosol] => 4 H+ [cytosol] + NADH [cytosol] + Menaquinone 8 [cytosol]
   Genes: EGBHEG_01910

19. NADH dehydrogenase (menaquinone-8 & 2 protons), EC 7.1.1.2, 1.6.5.3
   3 H+ [cytosol] + NADH [cytosol] + Menaquinone 8 [cytosol] => NAD [cytosol] + 2 H+ [extracellular space] + Menaquinol 8 [cytosol]
   Genes: EGBHEG_01910